Organism: Rattus norvegicus
Category: Metabolic

## Summary
A triglyceride (TG, triacylglycerol, TAG, or triacylglyceride) is an ester derived from glycerol and three fatty acids. Triglycerides are the main constituents of body fat in humans and other animals, as well as vegetable fat. They are also present in the blood to enable the bidirectional transference of adipose fat and blood glucose from the liver, and are a major component of human skin oils (Wikipedia). De novo biosynthesis of triglycerides is also known as the phosphatidic acid pathway, and it is mainly associated with the liver and adipose tissue. All membrane-localized enzymes are coloured dark green in the image. First, dihydroxyacetone phosphate (or glycerone phosphate) from glycolysis is used by the cytosolic enzyme glycerol-3-phosphate dehydrogenase [NAD(+)] to synthesize sn-glycerol 3-phosphate. Second, the mitochondrial outer membrane enzyme glycerol-3-phosphate acyltransferase esterifies an acyl-group to the sn-1 position of sn-glycerol 3-phosphate to form 1-acyl-sn-glycerol 3-phosphate (lysophosphatidic acid or LPA). The next three steps are localized to the endoplasmic reticulum membrane. The enzyme 1-acyl-sn-glycerol-3-phosphate acyltransferase converts LPA into phosphatidic acid (1,2-diacyl-sn-glycerol 3-phosphate) by esterifying an acyl-group to the sn-2 position of the glycerol backbone. Next, magnesium-dependent phosphatidate phosphatase catalyzes the conversion of phosphatidic acid into diacylglycerol. Last, the enzyme diacylglycerol O-acyltransferase synthesizes triacylglycerol from diacylglycerol and a fatty acyl-CoA.

## Reactions
1. NADH + Dihydroxyacetone phosphate + Hydrogen Ion => NAD + Glycerol 3-phosphate; catalyst: Glycerol-3-phosphate dehydrogenase [NAD(+)], cytoplasmic (Gpd1l)
2. Nonadecanoyl-CoA + Glycerol 3-phosphate => Coenzyme A + LPA(19:0/0:0); catalyst: Glycerol-3-phosphate acyltransferase 2, mitochondrial (Gpat2)
3. Transport: LPA(19:0/0:0) [Mitochondrial Outer Membrane] => LPA(19:0/0:0) [Endoplasmic Reticulum Membrane]
4. Heneicosanoyl-CoA + LPA(19:0/0:0) => Coenzyme A + PA(19:0/21:0); catalyst: 1-acylglycerol-3-phosphate O-acyltransferase 1
5. Water + PA(19:0/21:0) => DG(19:0/21:0/0:0) + Phosphate; catalyst: Lipin 2
6. DG(19:0/21:0/0:0) + Anteisopentacosanoyl-CoA => Coenzyme A + TG(19:0/21:0/a-25:0); catalyst: Diacylglycerol O-acyltransferase (Dgat1)

## Linked pathways
Glycolysis via Dihydroxyacetone phosphate

## Proteins
Glycerol-3-phosphate dehydrogenase [NAD(+)] (Gpd1l, D3ZAP9); Glycerol-3-phosphate acyltransferase 2, mitochondrial (Gpat2, D3ZI76); 1-acylglycerol-3-phosphate O-acyltransferase 1; Lipin 2; Diacylglycerol O-acyltransferase 1 (Dgat1, Q9ERM3)

## Metabolites
Anteisopentacosanoyl-CoA; Coenzyme A; DG(19:0/21:0/0:0); Dihydroxyacetone phosphate; Glycerol 3-phosphate; Heneicosanoyl-CoA; Hydrogen Ion; LPA(19:0/0:0); NAD; NADH; Nonadecanoyl-CoA; PA(19:0/21:0); Phosphate; TG(19:0/21:0/a-25:0); Water

Pathway: De Novo Triacylglycerol Biosynthesis TG(19:0/21:0/a-25:0) (SMP0105233, PW106274)